pputida_growth_product_cost (HamedRst/GEM-engine): Anaplerotic Reactions
Organism: Pseudomonas putida KT2440
6 reactions and 6 genes.
The model file names no subsystems; reactions are grouped by the subsystem or pathway that their identifiers have in BiGG, VMH, KEGG or MetaCyc, so a group may be only a fragment of its pathway.

reaction | equation | compartment | EC | gene rule | PMID
Isocitrate lyase | isocitrate(3-) → glyoxylate + succinate(2-) | cytosol | 4.1.3.1 | aceA | -
malate synthase | acetyl-CoA(4-) + glyoxylate + H2O → coenzyme A(4-) + hydron + (S)-malate(2-) | cytosol | 4.1.3.2 | glcB | -
malic enzyme (NADP) | (S)-malate(2-) + NADP(3-) → CO2 + NADPH(4-) + pyruvate | cytosol | 1.1.1.40 | maeB | -
inorganic triphosphatase | H2O + triphosphate(4-) → hydron + phosphate + diphosphate(3-) | cytosol | 3.6.1.1 | ppx | -
phosphoenolpyruvate carboxylase | CO2 + H2O + phosphonatoenolpyruvate → hydron + oxaloacetate(2-) + phosphate | cytosol | 4.1.1.31 | ppc | -
phosphoenolpyruvate carboxykinase | ATP(4-) + oxaloacetate(2-) → ADP(3-) + CO2 + phosphonatoenolpyruvate | cytosol | 4.1.1.49 | PP_0253 | -